Novobiocin biosynthesis - Aureimonas sp. AU20
KEGG pathway aua00401
Organism: Aureimonas sp. AU20 (Prokaryotes > Bacteria > Alphaproteobacteria > Aureimonas)
Derived from the reference map by orthology, which does not show that the pathway is active here.
Class: Metabolism > Biosynthesis of other secondary metabolites

Reactions
  L-Tyrosine <=> 3-(4-Hydroxyphenyl)pyruvate. L-Tyrosine + 2-Oxoglutarate <=> 3-(4-Hydroxyphenyl)pyruvate + L-Glutamate (R00734, EC 2.6.1.1, 2.6.1.9). Catalysed by aspartate aminotransferase: M673_08645, M673_20455; histidinol-phosphate aminotransferase: M673_02605, M673_14465, M673_16705, M673_18750.
  Prephenate => 3-(4-Hydroxyphenyl)pyruvate. Prephenate + NAD+ <=> 3-(4-Hydroxyphenyl)pyruvate + CO2 + NADH + H+ (R01728, EC 1.3.1.12). Catalysed by cyclohexadieny/prephenate dehydrogenase: M673_16710.
